One subsystem of GCF_964251295.1 (pascalaldo/bigg_models_data), a genome-scale metabolic model of an organism or community that the file does not name: 3 reactions and 3 genes.
The model file names no subsystems; reactions are grouped by the subsystem or pathway that their identifiers have in BiGG, VMH, KEGG or MetaCyc, so a group may be only a fragment of its pathway.

- H2O + 1D-myo-Inositol 1-phosphate -> Myo-Inositol + Phosphate in the cytosol. Myo-inositol 1-phosphatase, encoded by CLOINNGCF_964251295_06495.
- N-Acetyl-D-glucosamine 1-phosphate + UTP + H+ -> Diphosphate + UDP-N-acetyl-D-glucosamine in the cytosol. UDP-N-acetylglucosamine diphosphorylase, encoded by CLOINNGCF_964251295_19800.
- Phosphoenolpyruvate + UDP-N-acetyl-D-glucosamine -> Phosphate + UDP-N-acetyl-3-O-(1-carboxyvinyl)-D-glucosamine in the cytosol. UDP-N-acetylglucosamine 1-carboxyvinyltransferase, encoded by CLOINNGCF_964251295_19690.

Subsystem: Cell Wall/Membrane/Envelope Metabolism